Drug metabolism in Mus musculus (part 1 of 2)
Subsystem of Mus musculus (BaloniLab/iMiceBrain), a genome-scale metabolic model of Mus musculus. It holds 188 reactions and 52 genes.

1. Glucuronidation of 2-hydroxy-atorvastatin-acid in hepatocytes
   Uridine-5'-Diphosphate-Glucuronate + 2-hydroxy-atorvastatin-acid / ortho-hydroxy-atorvastatin acid → Uridine Diphosphate + 2-hydroxy-atorvastatin-acyl-glucuronide  (endoplasmic_reticulum)
   Genes: Ugt1a2 or Ugt1a5

2. 2HATVACIDGLUCitr
   2-hydroxy-atorvastatin-acyl-glucuronide [endoplasmic_reticulum] ⇌ 2-hydroxy-atorvastatin-acyl-glucuronide [cytoplasm]

3. Efflux of 2-hydroxy-atorvastatin-acyl-glucuronide into bile
   Water [cytoplasm] + Adenosine Triphosphate [cytoplasm] + 2-hydroxy-atorvastatin-acyl-glucuronide [cytoplasm] → Adenosine Diphosphate [cytoplasm] + Proton [cytoplasm] + Orthophosphate [cytoplasm] + 2-hydroxy-atorvastatin-acyl-glucuronide [extracellular]
   Genes: Abcc2 or Abcb1b

4. Uptake of 3-alpha-5-beta-dihydroxy pravastatin by hepatocytes
   Bicarbonate [cytoplasm] + 3'-alpha,5'beta-dihydroxy-pravastatin / 3'-alpha5'beta6'beta-trihydroxy pravastatin [extracellular] ⇌ Bicarbonate [extracellular] + 3'-alpha,5'beta-dihydroxy-pravastatin / 3'-alpha5'beta6'beta-trihydroxy pravastatin [cytoplasm]
   Genes: Slco2b1

5. Uptake of 2-hydroxy-atorvastatin-acid into hepatocytes
   Bicarbonate [cytoplasm] + 2-hydroxy-atorvastatin-acid / ortho-hydroxy-atorvastatin acid [extracellular] ⇌ Bicarbonate [extracellular] + 2-hydroxy-atorvastatin-acid / ortho-hydroxy-atorvastatin acid [cytoplasm]
   Genes: Slco2b1

6. Conversion of 2-hydroxy-atorvastatin-acid to its lactone form in hepatocytes
   Adenosine Triphosphate + 2-hydroxy-atorvastatin-acid / ortho-hydroxy-atorvastatin acid → Adenosine Monophosphate + Diphosphate + 2-hydroxy-atorvastatin-lactone / ortho-hydroxy-atorvastatin lactone  (cytoplasm)

7. Conversion of 2-hydroxy-atorvastatin-lactone to its acid form in hepatocytes
   Water + 2-hydroxy-atorvastatin-lactone / ortho-hydroxy-atorvastatin lactone → Proton + 2-hydroxy-atorvastatin-acid / ortho-hydroxy-atorvastatin acid  (cytoplasm)
   Genes: Pon3

8. Efflux of 2-hydroxy-atorvastatin-acid into bile
   Water [cytoplasm] + Adenosine Triphosphate [cytoplasm] + 2-hydroxy-atorvastatin-acid / ortho-hydroxy-atorvastatin acid [cytoplasm] → Adenosine Diphosphate [cytoplasm] + Proton [cytoplasm] + Orthophosphate [cytoplasm] + 2-hydroxy-atorvastatin-acid / ortho-hydroxy-atorvastatin acid [extracellular]
   Genes: Abcc2 or Abcb1b

9. 2HATVACIDitr
   2-hydroxy-atorvastatin-acid / ortho-hydroxy-atorvastatin acid [endoplasmic_reticulum] ⇌ 2-hydroxy-atorvastatin-acid / ortho-hydroxy-atorvastatin acid [cytoplasm]

10. Efflux of 2-hydroxy-atorvastatin-lactone into bile
   Water [cytoplasm] + Adenosine Triphosphate [cytoplasm] + 2-hydroxy-atorvastatin-lactone / ortho-hydroxy-atorvastatin lactone [cytoplasm] → Adenosine Diphosphate [cytoplasm] + Proton [cytoplasm] + Orthophosphate [cytoplasm] + 2-hydroxy-atorvastatin-lactone / ortho-hydroxy-atorvastatin lactone [extracellular]
   Genes: Abcc2 or Abcb1b

11. Uptake of 2-hydroxy-atorvastatin-lactone into hepatocytes
   Bicarbonate [cytoplasm] + 2-hydroxy-atorvastatin-lactone / ortho-hydroxy-atorvastatin lactone [extracellular] ⇌ Bicarbonate [extracellular] + 2-hydroxy-atorvastatin-lactone / ortho-hydroxy-atorvastatin lactone [cytoplasm]
   Genes: Slco2b1

12. Uptake of 3-hydroxy pravastatin by hepatocytes
   Bicarbonate [cytoplasm] + 3'-S-hydroxy-pravastatin [extracellular] ⇌ Bicarbonate [extracellular] + 3'-S-hydroxy-pravastatin [cytoplasm]
   Genes: Slco2b1

13. Efflux of 3-S-hydroxy-pravastatin into bile
   Water [cytoplasm] + Adenosine Triphosphate [cytoplasm] + 3'-S-hydroxy-pravastatin [cytoplasm] → Adenosine Diphosphate [cytoplasm] + Proton [cytoplasm] + Orthophosphate [cytoplasm] + 3'-S-hydroxy-pravastatin [extracellular]
   Genes: Abcc2 or Abcg2 or Abcb11

14. 3HPVSitr
   3'-S-hydroxy-pravastatin [endoplasmic_reticulum] ⇌ 3'-S-hydroxy-pravastatin [cytoplasm]

15. 3HPVSCOAhc
   Adenosine Triphosphate + Coenzyme A + 3'-S-hydroxy-pravastatin → Adenosine Monophosphate + Diphosphate + 3'-S-hydroxy-pravastatin-CoA  (cytoplasm)

16. 3HPVSCOAitm
   3'-S-hydroxy-pravastatin-CoA [mitochondrion] ⇌ 3'-S-hydroxy-pravastatin-CoA [cytoplasm]

17. 3HPVSCOAitx
   3'-S-hydroxy-pravastatin-CoA [cytoplasm] ⇌ 3'-S-hydroxy-pravastatin-CoA [peroxisome]

18. Beta oxidation of 3-S-hydroxy-pravastatin-CoA to tetranor-CoA in hepatocytes, peroxisomes
   2 Nicotinamide Adenine Dinucleotide + 2 Coenzyme A + Oxygen + 2 Water + 3'-S-hydroxy-pravastatin-CoA → 2 Proton + 2 Nicotinamide Adenine Dinucleotide - Reduced + 2 Acetyl Coenzyme A + 2 Hydrogen Peroxide + 3'-S-hydroxy-pravastatin-tetranor-CoA  (peroxisome)
   Genes: Acox1 or Ehhadh or Hsd17b4 or Acaa1b

19. 3HPVSTETCOAitx
   3'-S-hydroxy-pravastatin-tetranor-CoA [peroxisome] ⇌ 3'-S-hydroxy-pravastatin-tetranor-CoA [cytoplasm]

20. 3HPVSTETCOAitm
   3'-S-hydroxy-pravastatin-tetranor-CoA [mitochondrion] ⇌ 3'-S-hydroxy-pravastatin-tetranor-CoA [cytoplasm]

21. 3HPVSTEThc
   Water + 3'-S-hydroxy-pravastatin-tetranor-CoA → Proton + Coenzyme A + 3'-S-hydroxy-pravastatin-tetranor  (cytoplasm)

22. Efflux of 3-S-hydroxy-pravastatin-tetranor into bile
   Water [cytoplasm] + Adenosine Triphosphate [cytoplasm] + 3'-S-hydroxy-pravastatin-tetranor [cytoplasm] → Adenosine Diphosphate [cytoplasm] + Proton [cytoplasm] + Orthophosphate [cytoplasm] + 3'-S-hydroxy-pravastatin-tetranor [extracellular]
   Genes: Abcc2 or Abcg2 or Abcb11

23. Exit of 3-S-hydroxy-pravastatin-tetranor into hepatic vein
   3'-S-hydroxy-pravastatin-tetranor [cytoplasm] ⇌ 3'-S-hydroxy-pravastatin-tetranor [extracellular]

24. Uptake of 3-alpha-iso-pravastatin by hepatocytes
   Bicarbonate [cytoplasm] + 3-alpha-iso-pravastatin [extracellular] ⇌ Bicarbonate [extracellular] + 3-alpha-iso-pravastatin [cytoplasm]
   Genes: Slco2b1

25. Efflux of 3-alpha-iso-pravastatin into bile
   Water [cytoplasm] + Adenosine Triphosphate [cytoplasm] + 3-alpha-iso-pravastatin [cytoplasm] → Adenosine Diphosphate [cytoplasm] + Proton [cytoplasm] + Orthophosphate [cytoplasm] + 3-alpha-iso-pravastatin [extracellular]
   Genes: Abcc2 or Abcg2 or Abcb11

26. Uptake of 4-hydroxy-atorvastatin-acid into hepatocytes
   Bicarbonate [cytoplasm] + 4-hydroxy-atorvastatin-acid / para-hydroxy-atorvastatin acid [extracellular] ⇌ Bicarbonate [extracellular] + 4-hydroxy-atorvastatin-acid / para-hydroxy-atorvastatin acid [cytoplasm]
   Genes: Slco2b1

27. Efflux of 4-hydroxy-atorvastatin-acid into bile
   Water [cytoplasm] + Adenosine Triphosphate [cytoplasm] + 4-hydroxy-atorvastatin-acid / para-hydroxy-atorvastatin acid [cytoplasm] → Adenosine Diphosphate [cytoplasm] + Proton [cytoplasm] + Orthophosphate [cytoplasm] + 4-hydroxy-atorvastatin-acid / para-hydroxy-atorvastatin acid [extracellular]
   Genes: Abcc2 or Abcb1b

28. Conversion of 4-hydroxy-atorvastatin-lactone to its acid form in hepatocytes
   Adenosine Triphosphate + 4-hydroxy-atorvastatin-acid / para-hydroxy-atorvastatin acid → Adenosine Monophosphate + Diphosphate + 4-hydroxy-atorvastatin-lactone / para-hydroxy-atorvastatin lactone  (cytoplasm)

29. Conversion of 4-hydroxy-atorvastatin-lactone to its acid form in hepatocytes
   Water + 4-hydroxy-atorvastatin-lactone / para-hydroxy-atorvastatin lactone → Proton + 4-hydroxy-atorvastatin-acid / para-hydroxy-atorvastatin acid  (cytoplasm)
   Genes: Pon3

30. Efflux of 4-hydroxy-atorvastatin-lactone into bile
   Water [cytoplasm] + Adenosine Triphosphate [cytoplasm] + 4-hydroxy-atorvastatin-lactone / para-hydroxy-atorvastatin lactone [cytoplasm] → Adenosine Diphosphate [cytoplasm] + Proton [cytoplasm] + Orthophosphate [cytoplasm] + 4-hydroxy-atorvastatin-lactone / para-hydroxy-atorvastatin lactone [extracellular]
   Genes: Abcc2 or Abcb1b

31. Uptake of 4-hydroxy-atorvastatin-lactone into hepatocytes
   Bicarbonate [cytoplasm] + 4-hydroxy-atorvastatin-lactone / para-hydroxy-atorvastatin lactone [extracellular] ⇌ Bicarbonate [extracellular] + 4-hydroxy-atorvastatin-lactone / para-hydroxy-atorvastatin lactone [cytoplasm]
   Genes: Slco2b1

32. Uptake of 6-epi-pravastatin by hepatocytes
   Bicarbonate [cytoplasm] + 6-epipravastatin [extracellular] ⇌ Bicarbonate [extracellular] + 6-epipravastatin [cytoplasm]
   Genes: Slco2b1

33. Efflux of 6-epipravastatin into bile
   Water [cytoplasm] + Adenosine Triphosphate [cytoplasm] + 6-epipravastatin [cytoplasm] → Adenosine Diphosphate [cytoplasm] + Proton [cytoplasm] + Orthophosphate [cytoplasm] + 6-epipravastatin [extracellular]
   Genes: Abcc2 or Abcg2 or Abcb11

34. Uptake of atorvastatin by enterocytes
   Bicarbonate [cytoplasm] + atorvastatin-acid [extracellular] ⇌ Bicarbonate [extracellular] + atorvastatin-acid [cytoplasm]
   Genes: Slco2b1

35. Uptake of atorvastatin by enterocytes by MCT1
   Proton [extracellular] + atorvastatin-acid [extracellular] ⇌ Proton [cytoplasm] + atorvastatin-acid [cytoplasm]
   Genes: Slc16a1

36. Efflux of atorvastatin acid by P-gp from the enterocytes into lumen
   Water [cytoplasm] + Adenosine Triphosphate [cytoplasm] + atorvastatin-acid [cytoplasm] → Adenosine Diphosphate [cytoplasm] + Proton [cytoplasm] + Orthophosphate [cytoplasm] + atorvastatin-acid [extracellular]
   Genes: Abcb1b

37. Lactonization of atorvastatin in hepatocytes
   Adenosine Triphosphate + atorvastatin-acid → Adenosine Monophosphate + Diphosphate + atorvastatin-lactone  (cytoplasm)

38. Conversion of lactone to acid form of atorvastatin in hepatocytes
   Water + atorvastatin-lactone → Proton + atorvastatin-acid  (cytoplasm)
   Genes: Pon3

39. Uptake of atorvastatin-lactone into hepatocytes
   Bicarbonate [cytoplasm] + atorvastatin-lactone [extracellular] ⇌ Bicarbonate [extracellular] + atorvastatin-lactone [cytoplasm]
   Genes: Slco2b1

40. Efflux of atorvastatin lactone by P-gp from the enterocytes into lumen
   Water [cytoplasm] + Adenosine Triphosphate [cytoplasm] + atorvastatin-lactone [cytoplasm] → Adenosine Diphosphate [cytoplasm] + Proton [cytoplasm] + Orthophosphate [cytoplasm] + atorvastatin-lactone [extracellular]
   Genes: Abcb1b

41. ATVLACitr
   atorvastatin-lactone [cytoplasm] ⇌ atorvastatin-lactone [endoplasmic_reticulum]

42. Oxidation of atorvastatin lactone to 2-hydroxy-atorvastatin-lactone in hepatocytes
   Proton + Nicotinamide Adenine Dinucleotide Phosphate - Reduced + Oxygen + atorvastatin-lactone → Nicotinamide Adenine Dinucleotide Phosphate + Water + 2-hydroxy-atorvastatin-lactone / ortho-hydroxy-atorvastatin lactone  (endoplasmic_reticulum)
   Genes: Cyp3a25 or Cyp3a13 or Cyp3a16 or Cyp3a44 or Cyp3a11 or Cyp3a59 or Cyp3a57 or Cyp3a41b or Cyp3a41a

43. Glucuronidation of 2-hydroxy-atorvastatin-lactone in hepatocytes
   Uridine-5'-Diphosphate-Glucuronate + 2-hydroxy-atorvastatin-lactone / ortho-hydroxy-atorvastatin lactone → Proton + Uridine Diphosphate + 2-hydroxy-atorvastatin-lactone-glucuronide  (endoplasmic_reticulum)
   Genes: Ugt1a2 or Ugt1a5

44. 2HATVLACGLUCitr
   2-hydroxy-atorvastatin-lactone-glucuronide [endoplasmic_reticulum] ⇌ 2-hydroxy-atorvastatin-lactone-glucuronide [cytoplasm]

45. Efflux of 2-hydroxy-atorvastatin-lactone-glucuronide into bile
   Water [cytoplasm] + Adenosine Triphosphate [cytoplasm] + 2-hydroxy-atorvastatin-lactone-glucuronide [cytoplasm] → Adenosine Diphosphate [cytoplasm] + Proton [cytoplasm] + Orthophosphate [cytoplasm] + 2-hydroxy-atorvastatin-lactone-glucuronide [extracellular]
   Genes: Abcc2 or Abcb1b

46. Cerivastatin uptake by hepatocytes
   Bicarbonate [cytoplasm] + cerivastatin [extracellular] ⇌ Bicarbonate [extracellular] + cerivastatin [cytoplasm]
   Genes: Slco2b1

47. Efflux of cerivastatin by P-gp or BCRP from the enterocytes into lumen
   Water [cytoplasm] + Adenosine Triphosphate [cytoplasm] + cerivastatin [cytoplasm] → Adenosine Diphosphate [cytoplasm] + Proton [cytoplasm] + Orthophosphate [cytoplasm] + cerivastatin [extracellular]
   Genes: Abcb1b or Abcg2

48. Uptake of fluvastatin by enterocytes
   Bicarbonate [cytoplasm] + fluvastatin [extracellular] ⇌ Bicarbonate [extracellular] + fluvastatin [cytoplasm]
   Genes: Slco2b1

49. FVSitx
   fluvastatin [cytoplasm] ⇌ fluvastatin [peroxisome]

50. Formation of deoxy-fluvastatin-dinor
   Nicotinamide Adenine Dinucleotide + Coenzyme A + Water + fluvastatin → Proton + Nicotinamide Adenine Dinucleotide - Reduced + Acetyl Coenzyme A + Hydrogen Peroxide + deoxy-fluvastatin-dinor  (peroxisome)
   Genes: Acox1 or Ehhadh or Hsd17b4 or Acaa1b

51. DEOXFVSitx
   deoxy-fluvastatin-dinor [cytoplasm] ⇌ deoxy-fluvastatin-dinor [peroxisome]

52. FVSCOAhc
   Adenosine Triphosphate + Coenzyme A + fluvastatin → Adenosine Monophosphate + Diphosphate + fluvastatin-CoA form  (cytoplasm)

53. FVSCOAitx
   fluvastatin-CoA form [cytoplasm] ⇌ fluvastatin-CoA form [peroxisome]

54. Beta oxidation (4 cycles) & CYP oxidation of fluvastatin-CoA to des-isoproylpropionic-acid-fluvastatin-CoA in hepatocytes
   4 Nicotinamide Adenine Dinucleotide + 4 Coenzyme A + 2 Oxygen + Nicotinamide Adenine Dinucleotide Phosphate - Reduced + fluvastatin-CoA form → 4 Proton + 4 Nicotinamide Adenine Dinucleotide - Reduced + 4 Acetyl Coenzyme A + 2 Hydrogen Peroxide + 2 Water + Nicotinamide Adenine Dinucleotide Phosphate + des-isoproylpropionic-acid-fluvastatin-CoA  (peroxisome)
   Genes: Acox1 or Ehhadh or Hsd17b4 or Acaa1b or Cyp2c66 or Cyp2c65

55. PROFVSCOAitx
   des-isoproylpropionic-acid-fluvastatin-CoA [peroxisome] ⇌ des-isoproylpropionic-acid-fluvastatin-CoA [cytoplasm]

56. Thioesterase/ hydrolase for release of des-isoproylpropionic-acid-fluvastatin in hepatocytes
   Water + 2 S-Adenosyl-L-Methionine + des-isoproylpropionic-acid-fluvastatin-CoA → 2 Proton + 2 S-Adenosyl-L-Homocysteine + Coenzyme A + des-isoproylpropionic-acid-fluvastatin  (cytoplasm)

57. Exit of des-isoproylpropionic-acid-fluvastatin into hepatic vein
   des-isoproylpropionic-acid-fluvastatin [cytoplasm] ⇌ des-isoproylpropionic-acid-fluvastatin [extracellular]

58. FVSitr
   fluvastatin [cytoplasm] ⇌ fluvastatin [endoplasmic_reticulum]

59. Oxidation of fluvastatin to 5-hydroxy-fluvastatin in hepatocytes
   Proton + Nicotinamide Adenine Dinucleotide Phosphate - Reduced + Oxygen + fluvastatin → Nicotinamide Adenine Dinucleotide Phosphate + Water + 5-hydroxy-fluvastatin  (endoplasmic_reticulum)
   Genes: Cyp2c66 or Cyp2c65 or Cyp3a25 or Cyp3a13 or Cyp3a16 or Cyp3a44 or Cyp3a11 or Cyp3a59 or Cyp3a57 or Cyp3a41b or Cyp2c38 or Cyp2c29 or Cyp2c39 or Cyp2d22

60. 5OHFVSitr
   5-hydroxy-fluvastatin [endoplasmic_reticulum] ⇌ 5-hydroxy-fluvastatin [cytoplasm]

61. Efflux of 5-hydroxy-fluvastatin into bile for excretion into faeces
   Water [cytoplasm] + Adenosine Triphosphate [cytoplasm] + 5-hydroxy-fluvastatin [cytoplasm] → Adenosine Diphosphate [cytoplasm] + Proton [cytoplasm] + Orthophosphate [cytoplasm] + 5-hydroxy-fluvastatin [extracellular]

62. Uptake of pitavastatin by enterocytes
   Bicarbonate [cytoplasm] + pitavastatin [extracellular] ⇌ Bicarbonate [extracellular] + pitavastatin [cytoplasm]
   Genes: Slco1a5 or Slco2b1

63. Uptake of pravastatin by enterocytes
   Bicarbonate [cytoplasm] + pravastatin [extracellular] ⇌ Bicarbonate [extracellular] + pravastatin [cytoplasm]
   Genes: Slco2b1

64. Uptake of rosuvastatin by enterocytes
   Bicarbonate [cytoplasm] + rosuvastatin [extracellular] ⇌ Bicarbonate [extracellular] + rosuvastatin [cytoplasm]
   Genes: Slco1a5 or Slco2b1

65. Uptake of simvastatin by hepatocytes
   Bicarbonate [cytoplasm] + simvastatin lactone form [extracellular] ⇌ Bicarbonate [extracellular] + simvastatin lactone form [cytoplasm]
   Genes: Slco2b1

66. Efflux of simvastatin by P-gp from the enterocytes into lumen
   Water [cytoplasm] + Adenosine Triphosphate [cytoplasm] + simvastatin lactone form [cytoplasm] → Adenosine Diphosphate [cytoplasm] + Proton [cytoplasm] + Orthophosphate [cytoplasm] + simvastatin lactone form [extracellular]
   Genes: Abcb1b

67. Conversion of simvastatin pro-drug to active form
   Water + simvastatin lactone form → Proton + simvastatin dihydroxy acid form  (cytoplasm)
   Genes: Pon3

68. Efflux of simvastatin dihydroxy acid form into bile
   Water [cytoplasm] + Adenosine Triphosphate [cytoplasm] + simvastatin dihydroxy acid form [cytoplasm] → Adenosine Diphosphate [cytoplasm] + Proton [cytoplasm] + Orthophosphate [cytoplasm] + simvastatin dihydroxy acid form [extracellular]
   Genes: Abcb1b

69. Efflux of simvastatin dihydroxy acid form into hepatic vein
   simvastatin dihydroxy acid form [cytoplasm] ⇌ simvastatin dihydroxy acid form [extracellular]

70. Conversion of open acid form to lactone form of simvastatin
   Adenosine Triphosphate + simvastatin dihydroxy acid form → Adenosine Monophosphate + Diphosphate + simvastatin lactone form  (cytoplasm)

71. SMVitr
   simvastatin lactone form [cytoplasm] ⇌ simvastatin lactone form [endoplasmic_reticulum]

72. Formation of 3,5-dihydrodoil simvastatin
   Proton + Nicotinamide Adenine Dinucleotide Phosphate - Reduced + Oxygen + simvastatin lactone form → Nicotinamide Adenine Dinucleotide Phosphate + Water + 3',5'-dihydrodiol-simvastatin-lactone form  (endoplasmic_reticulum)
   Genes: Cyp3a25 or Cyp3a13 or Cyp3a16 or Cyp3a44 or Cyp3a11 or Cyp3a59 or Cyp3a57 or Cyp3a41b or Cyp3a41a or Cyp2c38 or Cyp2c29 or Cyp2c39 or Cyp2d22

73. 35DSMVitr
   3',5'-dihydrodiol-simvastatin-lactone form [endoplasmic_reticulum] ⇌ 3',5'-dihydrodiol-simvastatin-lactone form [cytoplasm]

74. Efflux of 3,5-dihydrodiol-simvastatin-lactone form into bile
   Water [cytoplasm] + Adenosine Triphosphate [cytoplasm] + 3',5'-dihydrodiol-simvastatin-lactone form [cytoplasm] → Adenosine Diphosphate [cytoplasm] + Proton [cytoplasm] + Orthophosphate [cytoplasm] + 3',5'-dihydrodiol-simvastatin-lactone form [extracellular]

75. Oxidation of simvastatin to 6-beta-hydroxy simvastatin
   Proton + Nicotinamide Adenine Dinucleotide Phosphate - Reduced + Oxygen + simvastatin lactone form → Nicotinamide Adenine Dinucleotide Phosphate + Water + 6'-beta-hydroxy simvastatin lactone  (endoplasmic_reticulum)
   Genes: Cyp3a25 or Cyp3a13 or Cyp3a16 or Cyp3a44 or Cyp3a11 or Cyp3a59 or Cyp3a57 or Cyp3a41b or Cyp3a41a or Cyp2c38 or Cyp2c29 or Cyp2c39 or Cyp2d22

76. Acid catalyzed rearrangement of 6-beta-hydroxy-simvastatin to 3-hydroxy simvastatin
   6'-beta-hydroxy simvastatin lactone → 3'-hydroxy-simvastatin-lactone form  (endoplasmic_reticulum)
   Genes: Cyp3a25 or Cyp3a13 or Cyp3a16 or Cyp3a44 or Cyp3a11 or Cyp3a59 or Cyp3a57 or Cyp3a41b or Cyp3a41a or Cyp2c38 or Cyp2c29 or Cyp2c39 or Cyp2d22

77. 3HSMVitr
   3'-hydroxy-simvastatin-lactone form [endoplasmic_reticulum] ⇌ 3'-hydroxy-simvastatin-lactone form [cytoplasm]

78. Conversion of 3-hydroxy simvastatin lactone to acid form
   Water + 3'-hydroxy-simvastatin-lactone form → Proton + 3'-hydroxy-simvastatin-acid form  (cytoplasm)
   Genes: Pon3

79. Efflux of 3-hydroxy-simvastatin-acid form into bile
   Water [cytoplasm] + Adenosine Triphosphate [cytoplasm] + 3'-hydroxy-simvastatin-acid form [cytoplasm] → Adenosine Diphosphate [cytoplasm] + Proton [cytoplasm] + Orthophosphate [cytoplasm] + 3'-hydroxy-simvastatin-acid form [extracellular]

80. 6HSMVitr
   6'-beta-hydroxy simvastatin lactone [endoplasmic_reticulum] ⇌ 6'-beta-hydroxy simvastatin lactone [cytoplasm]

81. Conversion of 6-beta-hydroxy simvastatin lactone to acid form
   Water + 6'-beta-hydroxy simvastatin lactone → Proton + 6'-beta-hydroxy simvastatin acid  (cytoplasm)
   Genes: Pon3

82. Efflux of 6-beta-hydroxy simvastatin acid into bile
   Water [cytoplasm] + Adenosine Triphosphate [cytoplasm] + 6'-beta-hydroxy simvastatin acid [cytoplasm] → Adenosine Diphosphate [cytoplasm] + Proton [cytoplasm] + Orthophosphate [cytoplasm] + 6'-beta-hydroxy simvastatin acid [extracellular]

83. Oxidation of simvastatin to 6-exomethylene lactone form
   Proton + Nicotinamide Adenine Dinucleotide Phosphate - Reduced + Oxygen + simvastatin lactone form → Nicotinamide Adenine Dinucleotide Phosphate + 2 Water + 6'-exomethylene-simvastatin-lactone form  (endoplasmic_reticulum)
   Genes: Cyp3a25 or Cyp3a13 or Cyp3a16 or Cyp3a44 or Cyp3a11 or Cyp3a59 or Cyp3a57 or Cyp3a41b or Cyp3a41a or Cyp2c38 or Cyp2c29 or Cyp2c39 or Cyp2d22

84. Oxidation of 6-exomethylene simvastatin to 6-beta-hydroxy carboxy simvastatin lactone form
   Nicotinamide Adenine Dinucleotide Phosphate - Reduced + 2 Oxygen + 6'-exomethylene-simvastatin-lactone form → Nicotinamide Adenine Dinucleotide Phosphate + Hydrogen Peroxide + 6'-beta-carboxy-simvastatin-lactone form  (endoplasmic_reticulum)
   Genes: Cyp3a25 or Cyp3a13 or Cyp3a16 or Cyp3a44 or Cyp3a11 or Cyp3a59 or Cyp3a57 or Cyp3a41b or Cyp3a41a or Cyp2c38 or Cyp2c29 or Cyp2c39 or Cyp2d22

85. 6CSMVitr
   6'-beta-carboxy-simvastatin-lactone form [cytoplasm] ⇌ 6'-beta-carboxy-simvastatin-lactone form [endoplasmic_reticulum]

86. Oxidation of 6-exomethylene simvastatin to 6-beta-hydroxy methyl simvastatin
   Proton + Nicotinamide Adenine Dinucleotide Phosphate - Reduced + Oxygen + Water + 6'-exomethylene-simvastatin-lactone form → Nicotinamide Adenine Dinucleotide Phosphate + Hydrogen Peroxide + 6'-beta-hydroxy-methyl-simvastatin-lactone form  (endoplasmic_reticulum)
   Genes: Cyp3a25 or Cyp3a13 or Cyp3a16 or Cyp3a44 or Cyp3a11 or Cyp3a59 or Cyp3a57 or Cyp3a41b or Cyp3a41a or Cyp2c38 or Cyp2c29 or Cyp2c39 or Cyp2d22

87. 6HMSMVitr
   6'-beta-hydroxy-methyl-simvastatin-lactone form [cytoplasm] ⇌ 6'-beta-hydroxy-methyl-simvastatin-lactone form [endoplasmic_reticulum]